One subsystem of 1225197.5 (emmamglass/PATHGENN), a genome-scale metabolic model of Streptococcus mutans B04Sm5: 5 reactions and 9 genes.
The model file names no subsystems; reactions are grouped by the subsystem or pathway that their identifiers have in BiGG, VMH, KEGG or MetaCyc, so a group may be only a fragment of its pathway.
Identifiers like smu:SMU_139 are KEGG genes, often of other species, which seem to stand in for this genome's matching genes.

1. Oxalate Decarboxylase, EC 4.1.1.2
   Oxalate + H+ -> CO2 + Formate  (cytosol)
   Genes: smu:SMU_139

2. Formyltetrahydrofolate Hydrolase, EC 3.5.1.10
   H2O + 10-Formyltetrahydrofolate <-> Formate + H+ + Tetrahydrofolate  (cytosol)
   Genes: hdl:HALDL1_14705

3. Aminomethyltransferase, EC 1.4.4.2, 1.8.1.4, 2.1.2.10
   Glycine + NAD + Tetrahydrofolate <-> NADH + CO2 + NH3 + 5-10-Methylenetetrahydrofolate  (cytosol)
   Genes: smut:SMUGS5_06355 or smj:SMULJ23_0108

4. Phosphoglycolate Phosphatase, Glyoxysomal, EC 3.1.3.18
   2-Phosphoglycolate + H2O -> Glycolate + Phosphate  (cytosol)
   Genes: stc:str0217 or smul:SMUL_2631 or smj:SMULJ23_0800 or tdf:H9L22_16180

5. (2S)-ethylmalonyl-CoA epimerase, EC 5.1.99.1
   Ethylmalonyl-CoA <-> (2R)-ethylmalonyl-CoA  (cytosol)
   Genes: atm:ANT_02700

Subsystem: Glyoxylate and dicarboxylate metabolism